A KEGG organism pathway
Organism: Xanthomonas sp. SI (Prokaryotes > Bacteria > other Gammaproteobacteria > Xanthomonas)
Projected from a reference pathway through KEGG orthologs, so not all of it need apply to this organism.
Only part of this genome's gene assignments is listed here.

## Reaction sequence 1
(1) L-Glutamate => gamma-L-Glutamyl-L-cysteine. ATP + L-Glutamate + L-Cysteine <=> ADP + Orthophosphate + gamma-L-Glutamyl-L-cysteine (R00894, EC 6.3.2.2). Catalysed by glutamate---cysteine ligase: HEP75_00779.
(2) gamma-L-Glutamyl-L-cysteine => Glutathione. ATP + gamma-L-Glutamyl-L-cysteine + Glycine <=> ADP + Orthophosphate + Glutathione (R00497, EC 6.3.2.3). Catalysed by glutathione synthase: gshB (HEP75_01181).

## Further reactions
NADPH + Glutathione disulfide => NADP+ + Glutathione. 2 Glutathione + NADP+ <=> Glutathione disulfide + NADPH + H+ (R00115, EC 1.8.1.7). Catalysed by glutathione reductase (NADPH): HEP75_02745.
Glutathione => Glutathione disulfide. Hydrogen peroxide + 2 Glutathione <=> Glutathione disulfide + 2 H2O (R00274, EC 1.11.1.9). Catalysed by glutathione peroxidase: HEP75_00136, HEP75_01802, HEP75_02627.
Glutathione => Cys-Gly + L-Glutamate. Glutathione + H2O <=> Cys-Gly + L-Glutamate (R00494, EC 3.4.19.13). Catalysed by gamma-glutamyltranspeptidase / glutathione hydrolase: ggt (HEP75_00858), HEP75_01884.
Cys-Gly => Glycine + L-Cysteine. Cys-Gly + H2O <=> L-Cysteine + Glycine (R00899, EC 3.4.11.1). Catalysed by leucyl aminopeptidase: HEP75_03572, HEP75_04019.
Glutathione + L-Amino acid => (5-L-Glutamyl)-L-amino acid + Cys-Gly. Glutathione + L-Amino acid <=> Cys-Gly + (5-L-Glutamyl)-L-amino acid (R01262, EC 2.3.2.2). Catalysed by gamma-glutamyltranspeptidase / glutathione hydrolase: ggt, HEP75_01884.
RX + Glutathione => R-S-Glutathione. RX + Glutathione <=> Halide + R-S-Glutathione (R03522, EC 2.5.1.18). Catalysed by glutathione S-transferase: HEP75_00133, HEP75_01099, HEP75_01666, HEP75_01773, gst (HEP75_01811), HEP75_02906, HEP75_02931, HEP75_03238, HEP75_03355, HEP75_03830.
R-S-Glutathione => R-S-Cysteinylglycine + L-Glutamate. R-S-Glutathione + H2O <=> R-S-Cysteinylglycine + L-Glutamate (R03916, EC 2.3.2.2). Catalysed by gamma-glutamyltranspeptidase / glutathione hydrolase: ggt, HEP75_01884.
R-S-Cysteinylglycine => S-Substituted L-cysteine + Glycine. R-S-Cysteinylglycine + H2O <=> S-Substituted L-cysteine + Glycine (R04951, EC 3.4.11.1). Catalysed by leucyl aminopeptidase: HEP75_03572, HEP75_04019.
Glutathione => Glutathione disulfide. 2 Glutathione + ROOH <=> Glutathione disulfide + H2O + ROH (R12578, EC 1.11.1.27). Catalysed by glutaredoxin/glutathione-dependent peroxiredoxin: HEP75_03097.
NADP+ => NADPH. Isocitrate + NADP+ <=> 2-Oxoglutarate + CO2 + NADPH + H+ (R00267, EC 1.1.1.42). Catalysed by isocitrate dehydrogenase: HEP75_00553.
NADP+ => NADPH. 6-Phospho-D-gluconate + NADP+ <=> D-Ribulose 5-phosphate + CO2 + NADPH + H+ (R01528, EC 1.1.1.44). Catalysed by 6-phosphogluconate dehydrogenase: HEP75_03426.
NADP+ => NADPH. beta-D-Glucose 6-phosphate + NADP+ <=> D-Glucono-1,5-lactone 6-phosphate + NADPH + H+ (R02736, EC 1.1.1.363, 1.1.1.49). Catalysed by glucose-6-phosphate 1-dehydrogenase: HEP75_01994, HEP75_04135.
Putrescine => Spermidine. S-Adenosylmethioninamine + Putrescine <=> 5'-Methylthioadenosine + Spermidine (R01920, EC 2.5.1.16). Catalysed by spermidine synthase: HEP75_00453, HEP75_02609.
Cadaverine => Aminopropylcadaverine. S-Adenosylmethioninamine + Cadaverine <=> 5'-Methylthioadenosine + Aminopropylcadaverine (R08359, EC 2.5.1.16). Catalysed by spermidine synthase: HEP75_00453, HEP75_02609.

The pathway described above: Glutathione metabolism - Xanthomonas sp. SI
KEGG pathway xai00480
Class: Metabolism > Metabolism of other amino acids

## Modules complete in this genome
Glutathione biosynthesis, glutamate => glutathione (M00118)
